One subsystem of The Consensus Genome-Scale Metabolic Model of Yeast (hongzhonglu/digital_cell_course), a genome-scale metabolic model of Saccharomyces cerevisiae S288C: 52 reactions and 1 gene.

reaction | equation | compartment | EC | gene rule | PMID
1-phosphatidyl-1D-myo-inositol (1-16:0, 2-16:1) transport, ER membrane-cell envelope | 1-phosphatidyl-1D-myo-inositol (1-16:0, 2-16:1) [endoplasmic reticulum membrane] <=> 1-phosphatidyl-1D-myo-inositol (1-16:0, 2-16:1) [cell envelope] | several | - | - | -
1-phosphatidyl-1D-myo-inositol (1-16:1, 2-16:1) transport, ER membrane-cell envelope | 1-phosphatidyl-1D-myo-inositol (1-16:1, 2-16:1) [endoplasmic reticulum membrane] <=> 1-phosphatidyl-1D-myo-inositol (1-16:1, 2-16:1) [cell envelope] | several | - | - | -
1-phosphatidyl-1D-myo-inositol (1-18:0, 2-16:1) transport, ER membrane-cell envelope | 1-phosphatidyl-1D-myo-inositol (1-18:0, 2-16:1) [endoplasmic reticulum membrane] <=> 1-phosphatidyl-1D-myo-inositol (1-18:0, 2-16:1) [cell envelope] | several | - | - | -
1-phosphatidyl-1D-myo-inositol (1-18:1, 2-16:1) transport, ER membrane-cell envelope | 1-phosphatidyl-1D-myo-inositol (1-18:1, 2-16:1) [endoplasmic reticulum membrane] <=> 1-phosphatidyl-1D-myo-inositol (1-18:1, 2-16:1) [cell envelope] | several | - | - | -
1-phosphatidyl-1D-myo-inositol (1-16:0, 2-18:1) transport, ER membrane-cell envelope | 1-phosphatidyl-1D-myo-inositol (1-16:0, 2-18:1) [endoplasmic reticulum membrane] <=> 1-phosphatidyl-1D-myo-inositol (1-16:0, 2-18:1) [cell envelope] | several | - | - | -
1-phosphatidyl-1D-myo-inositol (1-16:1, 2-18:1) transport, ER membrane-cell envelope | 1-phosphatidyl-1D-myo-inositol (1-16:1, 2-18:1) [endoplasmic reticulum membrane] <=> 1-phosphatidyl-1D-myo-inositol (1-16:1, 2-18:1) [cell envelope] | several | - | - | -
1-phosphatidyl-1D-myo-inositol (1-18:0, 2-18:1) transport, ER membrane-cell envelope | 1-phosphatidyl-1D-myo-inositol (1-18:0, 2-18:1) [endoplasmic reticulum membrane] <=> 1-phosphatidyl-1D-myo-inositol (1-18:0, 2-18:1) [cell envelope] | several | - | - | -
1-phosphatidyl-1D-myo-inositol (1-18:1, 2-18:1) transport, ER membrane-cell envelope | 1-phosphatidyl-1D-myo-inositol (1-18:1, 2-18:1) [endoplasmic reticulum membrane] <=> 1-phosphatidyl-1D-myo-inositol (1-18:1, 2-18:1) [cell envelope] | several | - | - | -
phosphatidylcholine (1-16:0, 2-16:1) transport, ER membrane-cell envelope | phosphatidylcholine (1-16:0, 2-16:1) [endoplasmic reticulum membrane] <=> phosphatidylcholine (1-16:0, 2-16:1) [cell envelope] | several | - | - | -
phosphatidylcholine (1-16:1, 2-16:1) transport, ER membrane-cell envelope | phosphatidylcholine (1-16:1, 2-16:1) [endoplasmic reticulum membrane] <=> phosphatidylcholine (1-16:1, 2-16:1) [cell envelope] | several | - | - | -
phosphatidylcholine (1-18:0, 2-16:1) transport, ER membrane-cell envelope | phosphatidylcholine (1-18:0, 2-16:1) [endoplasmic reticulum membrane] <=> phosphatidylcholine (1-18:0, 2-16:1) [cell envelope] | several | - | - | -
phosphatidylcholine (1-18:1, 2-16:1) transport, ER membrane-cell envelope | phosphatidylcholine (1-18:1, 2-16:1) [endoplasmic reticulum membrane] <=> phosphatidylcholine (1-18:1, 2-16:1) [cell envelope] | several | - | - | -
phosphatidylcholine (1-16:0, 2-18:1) transport, ER membrane-cell envelope | phosphatidylcholine (1-16:0, 2-18:1) [endoplasmic reticulum membrane] <=> phosphatidylcholine (1-16:0, 2-18:1) [cell envelope] | several | - | - | -
phosphatidylcholine (1-16:1, 2-18:1) transport, ER membrane-cell envelope | phosphatidylcholine (1-16:1, 2-18:1) [endoplasmic reticulum membrane] <=> phosphatidylcholine (1-16:1, 2-18:1) [cell envelope] | several | - | - | -
phosphatidylcholine (1-18:0, 2-18:1) transport, ER membrane-cell envelope | phosphatidylcholine (1-18:0, 2-18:1) [endoplasmic reticulum membrane] <=> phosphatidylcholine (1-18:0, 2-18:1) [cell envelope] | several | - | - | -
phosphatidylcholine (1-18:1, 2-18:1) transport, ER membrane-cell envelope | phosphatidylcholine (1-18:1, 2-18:1) [endoplasmic reticulum membrane] <=> phosphatidylcholine (1-18:1, 2-18:1) [cell envelope] | several | - | - | -
phosphatidylethanolamine (1-16:0, 2-16:1) transport, ER membrane-cell envelope | phosphatidylethanolamine (1-16:0, 2-16:1) [endoplasmic reticulum membrane] <=> phosphatidylethanolamine (1-16:0, 2-16:1) [cell envelope] | several | - | DRS2 [YAL026C] | -
phosphatidylethanolamine (1-16:1, 2-16:1) transport, ER membrane-cell envelope | phosphatidylethanolamine (1-16:1, 2-16:1) [endoplasmic reticulum membrane] <=> phosphatidylethanolamine (1-16:1, 2-16:1) [cell envelope] | several | - | DRS2 [YAL026C] | -
phosphatidylethanolamine (1-18:0, 2-16:1) transport, ER membrane-cell envelope | phosphatidylethanolamine (1-18:0, 2-16:1) [endoplasmic reticulum membrane] <=> phosphatidylethanolamine (1-18:0, 2-16:1) [cell envelope] | several | - | DRS2 [YAL026C] | -
phosphatidylethanolamine (1-18:1, 2-16:1) transport, ER membrane-cell envelope | phosphatidylethanolamine (1-18:1, 2-16:1) [endoplasmic reticulum membrane] <=> phosphatidylethanolamine (1-18:1, 2-16:1) [cell envelope] | several | - | DRS2 [YAL026C] | -
phosphatidylethanolamine (1-16:0, 2-18:1) transport, ER membrane-cell envelope | phosphatidylethanolamine (1-16:0, 2-18:1) [endoplasmic reticulum membrane] <=> phosphatidylethanolamine (1-16:0, 2-18:1) [cell envelope] | several | - | DRS2 [YAL026C] | -
phosphatidylethanolamine (1-16:1, 2-18:1) transport, ER membrane-cell envelope | phosphatidylethanolamine (1-16:1, 2-18:1) [endoplasmic reticulum membrane] <=> phosphatidylethanolamine (1-16:1, 2-18:1) [cell envelope] | several | - | DRS2 [YAL026C] | -
phosphatidylethanolamine (1-18:0, 2-18:1) transport, ER membrane-cell envelope | phosphatidylethanolamine (1-18:0, 2-18:1) [endoplasmic reticulum membrane] <=> phosphatidylethanolamine (1-18:0, 2-18:1) [cell envelope] | several | - | DRS2 [YAL026C] | -
phosphatidylethanolamine (1-18:1, 2-18:1) transport, ER membrane-cell envelope | phosphatidylethanolamine (1-18:1, 2-18:1) [endoplasmic reticulum membrane] <=> phosphatidylethanolamine (1-18:1, 2-18:1) [cell envelope] | several | - | DRS2 [YAL026C] | -
lignoceric acid transport, cell envelope-ER membrane | lignoceric acid [cell envelope] <=> lignoceric acid [endoplasmic reticulum membrane] | several | - | - | -
cerotic acid transport, cell envelope-ER membrane | cerotic acid [cell envelope] <=> cerotic acid [endoplasmic reticulum membrane] | several | - | - | -
phosphatidate (1-16:0, 2-16:1) transport, cell envelope-ER membrane | phosphatidate (1-16:0, 2-16:1) [cell envelope] <=> phosphatidate (1-16:0, 2-16:1) [endoplasmic reticulum membrane] | several | - | - | -
phosphatidate (1-16:1, 2-16:1) transport, cell envelope-ER membrane | phosphatidate (1-16:1, 2-16:1) [cell envelope] <=> phosphatidate (1-16:1, 2-16:1) [endoplasmic reticulum membrane] | several | - | - | -
phosphatidate (1-18:0, 2-16:1) transport, cell envelope-ER membrane | phosphatidate (1-18:0, 2-16:1) [cell envelope] <=> phosphatidate (1-18:0, 2-16:1) [endoplasmic reticulum membrane] | several | - | - | -
phosphatidate (1-18:1, 2-16:1) transport, cell envelope-ER membrane | phosphatidate (1-18:1, 2-16:1) [cell envelope] <=> phosphatidate (1-18:1, 2-16:1) [endoplasmic reticulum membrane] | several | - | - | -
phosphatidate (1-16:0, 2-18:1) transport, cell envelope-ER membrane | phosphatidate (1-16:0, 2-18:1) [cell envelope] <=> phosphatidate (1-16:0, 2-18:1) [endoplasmic reticulum membrane] | several | - | - | -
phosphatidate (1-16:1, 2-18:1) transport, cell envelope-ER membrane | phosphatidate (1-16:1, 2-18:1) [cell envelope] <=> phosphatidate (1-16:1, 2-18:1) [endoplasmic reticulum membrane] | several | - | - | -
phosphatidate (1-18:0, 2-18:1) transport, cell envelope-ER membrane | phosphatidate (1-18:0, 2-18:1) [cell envelope] <=> phosphatidate (1-18:0, 2-18:1) [endoplasmic reticulum membrane] | several | - | - | -
phosphatidate (1-18:1, 2-18:1) transport, cell envelope-ER membrane | phosphatidate (1-18:1, 2-18:1) [cell envelope] <=> phosphatidate (1-18:1, 2-18:1) [endoplasmic reticulum membrane] | several | - | - | -
1-phosphatidyl-1D-myo-inositol 4-phosphate (1-16:0, 2-16:1) transport, cell envelope-ER membrane | 1-phosphatidyl-1D-myo-inositol 4-phosphate (1-16:0, 2-16:1) [cell envelope] <=> 1-phosphatidyl-1D-myo-inositol 4-phosphate (1-16:0, 2-16:1) [endoplasmic reticulum membrane] | several | - | - | -
1-phosphatidyl-1D-myo-inositol 4-phosphate (1-16:1, 2-16:1) transport, cell envelope-ER membrane | 1-phosphatidyl-1D-myo-inositol 4-phosphate (1-16:1, 2-16:1) [cell envelope] <=> 1-phosphatidyl-1D-myo-inositol 4-phosphate (1-16:1, 2-16:1) [endoplasmic reticulum membrane] | several | - | - | -
1-phosphatidyl-1D-myo-inositol 4-phosphate (1-18:0, 2-16:1) transport, cell envelope-ER membrane | 1-phosphatidyl-1D-myo-inositol 4-phosphate (1-18:0, 2-16:1) [cell envelope] <=> 1-phosphatidyl-1D-myo-inositol 4-phosphate (1-18:0, 2-16:1) [endoplasmic reticulum membrane] | several | - | - | -
1-phosphatidyl-1D-myo-inositol 4-phosphate (1-18:1, 2-16:1) transport, cell envelope-ER membrane | 1-phosphatidyl-1D-myo-inositol 4-phosphate (1-18:1, 2-16:1) [cell envelope] <=> 1-phosphatidyl-1D-myo-inositol 4-phosphate (1-18:1, 2-16:1) [endoplasmic reticulum membrane] | several | - | - | -
1-phosphatidyl-1D-myo-inositol 4-phosphate (1-16:0, 2-18:1) transport, cell envelope-ER membrane | 1-phosphatidyl-1D-myo-inositol 4-phosphate (1-16:0, 2-18:1) [cell envelope] <=> 1-phosphatidyl-1D-myo-inositol 4-phosphate (1-16:0, 2-18:1) [endoplasmic reticulum membrane] | several | - | - | -
1-phosphatidyl-1D-myo-inositol 4-phosphate (1-16:1, 2-18:1) transport, cell envelope-ER membrane | 1-phosphatidyl-1D-myo-inositol 4-phosphate (1-16:1, 2-18:1) [cell envelope] <=> 1-phosphatidyl-1D-myo-inositol 4-phosphate (1-16:1, 2-18:1) [endoplasmic reticulum membrane] | several | - | - | -
1-phosphatidyl-1D-myo-inositol 4-phosphate (1-18:0, 2-18:1) transport, cell envelope-ER membrane | 1-phosphatidyl-1D-myo-inositol 4-phosphate (1-18:0, 2-18:1) [cell envelope] <=> 1-phosphatidyl-1D-myo-inositol 4-phosphate (1-18:0, 2-18:1) [endoplasmic reticulum membrane] | several | - | - | -
1-phosphatidyl-1D-myo-inositol 4-phosphate (1-18:1, 2-18:1) transport, cell envelope-ER membrane | 1-phosphatidyl-1D-myo-inositol 4-phosphate (1-18:1, 2-18:1) [cell envelope] <=> 1-phosphatidyl-1D-myo-inositol 4-phosphate (1-18:1, 2-18:1) [endoplasmic reticulum membrane] | several | - | - | -
1-phosphatidyl-1D-myo-inositol 4,5-bisphosphate (1-16:0, 2-16:1) transport, cell envelope-ER membrane | 1-phosphatidyl-1D-myo-inositol 4,5-bisphosphate (1-16:0, 2-16:1) [cell envelope] <=> 1-phosphatidyl-1D-myo-inositol 4,5-bisphosphate (1-16:0, 2-16:1) [endoplasmic reticulum membrane] | several | - | - | -
1-phosphatidyl-1D-myo-inositol 4,5-bisphosphate (1-16:1, 2-16:1) transport, cell envelope-ER membrane | 1-phosphatidyl-1D-myo-inositol 4,5-bisphosphate (1-16:1, 2-16:1) [cell envelope] <=> 1-phosphatidyl-1D-myo-inositol 4,5-bisphosphate (1-16:1, 2-16:1) [endoplasmic reticulum membrane] | several | - | - | -
1-phosphatidyl-1D-myo-inositol 4,5-bisphosphate (1-18:0, 2-16:1) transport, cell envelope-ER membrane | 1-phosphatidyl-1D-myo-inositol 4,5-bisphosphate (1-18:0, 2-16:1) [cell envelope] <=> 1-phosphatidyl-1D-myo-inositol 4,5-bisphosphate (1-18:0, 2-16:1) [endoplasmic reticulum membrane] | several | - | - | -
1-phosphatidyl-1D-myo-inositol 4,5-bisphosphate (1-18:1, 2-16:1) transport, cell envelope-ER membrane | 1-phosphatidyl-1D-myo-inositol 4,5-bisphosphate (1-18:1, 2-16:1) [cell envelope] <=> 1-phosphatidyl-1D-myo-inositol 4,5-bisphosphate (1-18:1, 2-16:1) [endoplasmic reticulum membrane] | several | - | - | -
1-phosphatidyl-1D-myo-inositol 4,5-bisphosphate (1-16:0, 2-18:1) transport, cell envelope-ER membrane | 1-phosphatidyl-1D-myo-inositol 4,5-bisphosphate (1-16:0, 2-18:1) [cell envelope] <=> 1-phosphatidyl-1D-myo-inositol 4,5-bisphosphate (1-16:0, 2-18:1) [endoplasmic reticulum membrane] | several | - | - | -
1-phosphatidyl-1D-myo-inositol 4,5-bisphosphate (1-16:1, 2-18:1) transport, cell envelope-ER membrane | 1-phosphatidyl-1D-myo-inositol 4,5-bisphosphate (1-16:1, 2-18:1) [cell envelope] <=> 1-phosphatidyl-1D-myo-inositol 4,5-bisphosphate (1-16:1, 2-18:1) [endoplasmic reticulum membrane] | several | - | - | -
1-phosphatidyl-1D-myo-inositol 4,5-bisphosphate (1-18:0, 2-18:1) transport, cell envelope-ER membrane | 1-phosphatidyl-1D-myo-inositol 4,5-bisphosphate (1-18:0, 2-18:1) [cell envelope] <=> 1-phosphatidyl-1D-myo-inositol 4,5-bisphosphate (1-18:0, 2-18:1) [endoplasmic reticulum membrane] | several | - | - | -
1-phosphatidyl-1D-myo-inositol 4,5-bisphosphate (1-18:1, 2-18:1) transport, cell envelope-ER membrane | 1-phosphatidyl-1D-myo-inositol 4,5-bisphosphate (1-18:1, 2-18:1) [cell envelope] <=> 1-phosphatidyl-1D-myo-inositol 4,5-bisphosphate (1-18:1, 2-18:1) [endoplasmic reticulum membrane] | several | - | - | -
zymosteryl palmitoleate transport, ER membrane-cell envelope | zymosteryl palmitoleate [endoplasmic reticulum membrane] <=> zymosteryl palmitoleate [cell envelope] | several | - | - | -
zymosteryl oleate transport, ER membrane-cell envelope | zymosteryl oleate [endoplasmic reticulum membrane] <=> zymosteryl oleate [cell envelope] | several | - | - | -

Subsystem: Transport [ce, erm]